Model Exported from COBRA Toolbox (duartetorreserick/Genome-scale_metabolic_reconstruction): palmitate biosynthesis I (animals and fungi)
Organism: an organism or community that the file does not name
7 reactions and 1 gene.
The model file names no subsystems; reactions are grouped by the subsystem or pathway that their identifiers have in BiGG, VMH, KEGG or MetaCyc, so a group may be only a fragment of its pathway.

- a myristoyl-[acp] + NADP+ <-> H+ + NADPH + a (2E)-tetradec-2-enoyl-[acp] in the cytosol. enoyl-[acyl-carrier-protein] reductase (NADPH) (n-C14:0) (EC 1.3.1.10, 1.3.1.39, 2.3.1.85, 2.3.1.86), encoded by G_PHVUL.L001386 [PHVUL.L001386].
- H+ + NADPH + a (2E)-but-2-enoyl-[acp] -> NADP+ + a butanoyl-[acp] in the cytosol. Crotonyl-[acyl-carrier protein] reductase (NADP) (EC 1.3.1.10, 1.3.1.39, 2.3.1.85, 2.3.1.86), encoded by G_PHVUL.L001386 [PHVUL.L001386].
- NADP+ + a palmitoyl-[acp] <-> H+ + NADPH + a (2E)-hexadec-2-enoyl-[acp] in the cytosol. enoyl-[acyl-carrier-protein] reductase (NADPH) (n-C16:0) (EC 1.3.1.10, 1.3.1.39, 2.3.1.85, 2.3.1.86), encoded by G_PHVUL.L001386 [PHVUL.L001386].
- NADP+ + a decanoyl-[acp] <-> H+ + NADPH + a (2E)-dec-2-enoyl-[acp] in the cytosol. trans-delta2-decenoyl-[acp]reductase (EC 1.3.1.10, 1.3.1.39, 2.3.1.85, 2.3.1.86), encoded by G_PHVUL.L001386 [PHVUL.L001386].
- NADP+ + a hexanoyl-[acp] <-> H+ + NADPH + a (2E)-hex-2-enoyl-[acp] in the cytosol. Hexanoyl-[acyl-carrier protein]:oxoacyl- and enoyl-reducing and (EC 1.3.1.10, 1.3.1.39, 2.3.1.85, 2.3.1.86), encoded by G_PHVUL.L001386 [PHVUL.L001386].
- NADP+ + an octanoyl-[acp] <-> H+ + NADPH + a (2E)-oct-2-enoyl-[acp] in the cytosol. Octanoyl-[acyl-carrier protein]:malonyl-CoA (EC 1.3.1.10, 1.3.1.39, 2.3.1.85, 2.3.1.86), encoded by G_PHVUL.L001386 [PHVUL.L001386].
- NADP+ + a dodecanoyl-[acp] <-> H+ + NADPH + a (2E)-dodec-2-enoyl-[acp] in the cytosol. Dodecanoyl-[acyl-carrier protein]: malonyl-CoA (EC 1.3.1.10, 1.3.1.39, 2.3.1.85, 2.3.1.86), encoded by G_PHVUL.L001386 [PHVUL.L001386].